One subsystem of Path2Models BMID000000140581, a genome-scale metabolic model of Rhodopseudomonas palustris (strain BisB18): 15 reactions and 18 genes.
The model assigns no subsystems; reactions are grouped by the KEGG pathway of their KEGG reaction, so a group may be only a fragment of its pathway. Arrows are two-way because the pipeline did not curate directions.

- H2O + pyridoxamine 5'-phosphate(1-) + dioxygen ⇌ NH4(+) + pyridoxal 5'-phosphate + hydrogen peroxide in the intracellular. Pyridoxamine-5'-phosphate:oxygen oxidoreductase (deaminating) (EC 1.4.3.5), encoded by RPC_1136 or MetaCyc_GH3E_69_MONOMER or MetaCyc_GH3E_606_MONOMER or MetaCyc_GH3E_2227_MONOMER or MetaCyc_GH3E_2243_MONOMER or MetaCyc_GH3E_1149_MONOMER.
- H2O + dioxygen + pyridoxaminium(1+) ⇌ NH4(+) + hydrogen peroxide + pyridoxal in the intracellular. Pyridoxamine:oxygen oxidoreductase (deaminating) (EC 1.4.3.5), encoded by RPC_1136.
- H(+) + pyridoxal + NADPH ⇌ pyridoxine + NADP(+) in the intracellular. Pyridoxine:NADP+ 4-oxidoreductase (EC 1.1.1.65), encoded by RPC_0451 or RPC_1136.
- dioxygen + pyridoxine ⇌ hydrogen peroxide + pyridoxal in the intracellular. Pyridoxine:oxygen oxidoreductase (deaminating) (EC 1.1.3.12, 1.4.3.5), encoded by RPC_1136 or RPC_0451.
- H(+) + pyridoxal 5'-phosphate + ADP ⇌ ATP + pyridoxal in the intracellular. ATP:pyridoxal 5'-phosphotransferase (EC 2.7.1.35), no gene assigned.
- H(+) + pyridoxine 5'-phosphate(2-) + ADP ⇌ ATP + pyridoxine in the intracellular. ATP:pyridoxine 5'-phosphotransferase (EC 2.7.1.-, 2.7.1.35), no gene assigned.
- dioxygen + pyridoxine 5'-phosphate(2-) ⇌ pyridoxal 5'-phosphate + hydrogen peroxide in the intracellular. Pyridoxine 5-phosphate:oxygen oxidoreductase (EC 1.4.3.5), encoded by RPC_1136 or MetaCyc_GH3E_1149_MONOMER.
- H(+) + 2 H2O + pyridoxine 5'-phosphate(2-) + phosphate ⇌ 3-ammonio-2-oxopropyl phosphate(1-) + 1-deoxy-D-xylulose 5-phosphate(2-) in the intracellular. pyridoxine 5'-phosphate synthase (EC 2.6.99.2), encoded by RPC_2637 or MetaCyc_GH3E_2670_MONOMER.
- 2 H(+) + (2S)-2-amino-3-oxo-4-(phosphonatooxy)butanoate ⇌ 3-ammonio-2-oxopropyl phosphate(1-) + CO(2) in the intracellular. R07406 (EC 1.1.1.262), no gene assigned.
- H(+) + pyridoxamine 5'-phosphate(1-) + ADP ⇌ ATP + pyridoxaminium(1+) in the intracellular. ATP:pyridoxal 5'-phosphotransferase (EC 2.7.1.35), no gene assigned.
- H2O + 4-(phosphonooxy)-L-threonine ⇌ 4-hydroxy-L-threonine + phosphate in the intracellular. O-Phospho-4-hydroxy-L-threonine phospho-lyase (adding water) (EC 4.2.3.1), encoded by RPC_4795.
- 2 H(+) + NADH(2-) + (2S)-2-amino-3-oxo-4-(phosphonatooxy)butanoate ⇌ 4-(phosphonooxy)-L-threonine + NAD(+) in the intracellular. NAD-dependent threonine 4-phosphate dehydrogenase (EC 1.1.1.262), encoded by RPC_2309 or RPC_4426 or MetaCyc_GH3E_2335_MONOMER or MetaCyc_GH3E_4494_MONOMER.
- H(+) + NADH(2-) + (R)-3-hydroxy-2-oxo-4-(phosphonatoooxy)butanoate ⇌ 4-O-phosphonato-D-erythronate(3-) + NAD(+) in the intracellular. 4-phospho-D-erythronate:NAD+ 2-oxidoreductase (EC 1.1.1.290), encoded by MetaCyc_GH3E_4162_MONOMER.
- H2O + D-erythrose 4-phosphate(2-) + NAD(+) ⇌ 2 H(+) + NADH(2-) + 4-O-phosphonato-D-erythronate(3-) in the intracellular. D-erythrose 4-phosphate:NAD+ oxidoreductase (EC 1.2.1.72), encoded by MetaCyc_GH3E_4838_MONOMER.
- 2-oxoglutarate + 4-(phosphonooxy)-L-threonine ⇌ (R)-3-hydroxy-2-oxo-4-(phosphonatoooxy)butanoate + L-glutamate in the intracellular. O-Phospho-4-hydroxy-L-threonine:2-oxoglutarate aminotransferase (EC 2.6.1.52), encoded by RPC_4107 or MetaCyc_GH3E_4163_MONOMER.

Subsystem: Vitamin B6 metabolism